1719.86 (emmamglass/Bacterial_Pathogens_GENRE_Database): Glycerolipid metabolism
Organism: Corynebacterium pseudotuberculosis
9 reactions and 19 genes.
The model file names no subsystems; reactions are grouped by the subsystem or pathway that their identifiers have in BiGG, VMH, KEGG or MetaCyc, so a group may be only a fragment of its pathway.
Gene identifiers with a prefix, such as mab:MAB_4351, appear to be sequence matches in KEGG and can belong to other species.

reaction | equation | compartment | EC | gene rule | PMID
rxn15315_c: Triacylglycerol acylhydrolase | Triglyceride + H2O <-> 1,2-Diacyl-sn-glycerol + Fatty acid + H+ | cytosol | 3.1.1.3 | mab:MAB_4351 or cpl:Cp3995_1788 or cpl:Cp3995_0071 | -
rxn06145_c: Acyl-Coa:1,2-Diacyl-Sn-Glycerol O-Acyltransferase | CoA + Triglyceride <-> 1,2-Diacyl-sn-glycerol + Acyl-CoA | cytosol | 2.3.1.20 | cpl:Cp3995_2012 or caqu:CAQU_11905 or camg:CAMM_01810 or cos:Cp4202_1734 or gpo:GPOL_c04130 | -
rxn15536_c: Diacylglycerol Acylhydrolase | 1,2-Diacyl-sn-glycerol + H2O <-> Glyceride + Carboxylic acid + H+ | cytosol | 3.1.1.3, 3.1.1.79 | mab:MAB_4351 or cpl:Cp3995_1788 or cpl:Cp3995_0071 | -
rxn15667_c: Monoacylglycerol Acylhydrolase | H2O + Glyceride <-> Carboxylic acid + H+ + Glycerol | cytosol | 3.1.1.23, 3.1.1.79 | nsl:BOX37_08140 or dab:AUC44_09205 | -
rxn00762_c: Glycerol:Nad+ 2-Oxidoreductase | NAD + Glycerol <-> NADH + H+ + Glycerone | cytosol | 1.1.1.6 | cpl:Cp3995_1750 | -
rxn00615_c: ATP:glycerol 3-phosphotransferase | ATP + Glycerol <-> ADP + H+ + Glycerol-3-phosphate | cytosol | 2.7.1.30 | cpl:Cp3995_0096 | -
rxn00610_c: Sn-Glycerol-3-Phosphate Phosphohydrolase | Glycerol-3-phosphate + H2O -> Glycerol + Phosphate | cytosol | 3.1.3.21 | vpn:A21D_00453 or cpl:Cp3995_0979 or gta:BCM27_14350 | -
rxn06139_c: ATP:1,2-diacylglycerol 3-phosphotransferase | ATP + 1,2-Diacyl-sn-glycerol <-> ADP + H+ + 1,2-diacyl-sn-glycerol 3-phosphate | cytosol | 2.7.1.107 | bcn:Bcen_1660 or mgry:MSR1_35020 | -
rxn06140_c: Acyl-Coa:1-Acyl-Sn-Glycerol-3-Phosphate 2-O-Acyltransferase | 1,2-diacyl-sn-glycerol 3-phosphate + CoA + 2 H+ <-> 1-Acyl-sn-glycerol 3-phosphate + Acyl-CoA | cytosol | 2.3.1.51 | apre:CNX65_24815 or cpl:Cp3995_1454 | -